Reactions with no subsystem in Komagataella phaffii GS115 (part 27 of 115)
Subsystem of modelPP_Hemoglobin (edkerk/pcSecYeastSpecies), a genome-scale metabolic model of Komagataella phaffii GS115. It holds 18080 reactions and 849 genes.

5312. PAS chr2-1 0307 M8 GLNG Golgi N linked glycosylation II sec Mnn2pB complex
   GDP-D-mannose + PAS_chr2-1_0307_M8_GNG_G3 => GDP + PAS_chr2-1_0307_M8_GNG_G4  (Golgi)

5313. PAS chr2-1 0307 M8 GLNG Golgi N linked glycosylation II sec Mnn2pC complex
   GDP-D-mannose + PAS_chr2-1_0307_M8_GNG_G3 => GDP + PAS_chr2-1_0307_M8_GNG_G4  (Golgi)

5314. PAS_chr2-1_0344 folding into m
   PAS_chr2-1_0344_peptide => PAS_chr2-1_0344_folding  (mitochondrion)

5315. PAS_chr2-1_0344 Misfolding
   PAS_chr2-1_0344_folding => PAS_chr2-1_0344_misfolding  (mitochondrion)

5316. PAS_chr2-1_0344 Misfolding
   PAS_chr2-1_0344_misfolding => PAS_chr2-1_0344_subunit  (mitochondrion)

5317. PAS_chr2-1_0351 folding into vm
   PAS_chr2-1_0351_peptide => PAS_chr2-1_0351_folding  (vacuolar membrane)

5318. PAS_chr2-1_0351 Misfolding
   PAS_chr2-1_0351_folding => PAS_chr2-1_0351_misfolding  (vacuolar membrane)

5319. PAS_chr2-1_0351 Misfolding
   PAS_chr2-1_0351_misfolding => PAS_chr2-1_0351_subunit  (vacuolar membrane)

5320. PAS_chr2-1_0359 folding into m
   PAS_chr2-1_0359_peptide => PAS_chr2-1_0359_folding  (mitochondrion)

5321. PAS_chr2-1_0359 Misfolding
   PAS_chr2-1_0359_folding => PAS_chr2-1_0359_misfolding  (mitochondrion)

5322. PAS_chr2-1_0359 Misfolding
   PAS_chr2-1_0359_misfolding => PAS_chr2-1_0359_subunit  (mitochondrion)

5323. PAS_chr2-1_0363 folding into m
   PAS_chr2-1_0363_peptide => PAS_chr2-1_0363_folding  (mitochondrion)

5324. PAS_chr2-1_0363 Misfolding
   PAS_chr2-1_0363_folding => PAS_chr2-1_0363_misfolding  (mitochondrion)

5325. PAS_chr2-1_0363 Misfolding
   PAS_chr2-1_0363_misfolding => PAS_chr2-1_0363_subunit  (mitochondrion)

5326. PAS_chr2-1_0383 folding into m
   PAS_chr2-1_0383_peptide => PAS_chr2-1_0383_folding  (mitochondrion)

5327. PAS_chr2-1_0383 Misfolding
   PAS_chr2-1_0383_folding => PAS_chr2-1_0383_misfolding  (mitochondrion)

5328. PAS_chr2-1_0383 Misfolding
   PAS_chr2-1_0383_misfolding => PAS_chr2-1_0383_subunit  (mitochondrion)

5329. PAS_chr2-1_0395 folding into n
   PAS_chr2-1_0395_peptide => PAS_chr2-1_0395_folding  (nucleus)

5330. PAS_chr2-1_0395 Misfolding
   PAS_chr2-1_0395_folding => PAS_chr2-1_0395_misfolding  (nucleus)

5331. PAS_chr2-1_0395 Misfolding
   PAS_chr2-1_0395_misfolding => PAS_chr2-1_0395_subunit  (nucleus)

5332. PAS_chr2-1_0396 folding into m
   PAS_chr2-1_0396_peptide => PAS_chr2-1_0396_folding  (mitochondrion)

5333. PAS_chr2-1_0396 Misfolding
   PAS_chr2-1_0396_folding => PAS_chr2-1_0396_misfolding  (mitochondrion)

5334. PAS_chr2-1_0396 Misfolding
   PAS_chr2-1_0396_misfolding => PAS_chr2-1_0396_subunit  (mitochondrion)

5335. PAS_chr2-1_0400 folding into m
   PAS_chr2-1_0400_peptide => PAS_chr2-1_0400_folding  (mitochondrion)

5336. PAS_chr2-1_0400 Misfolding
   PAS_chr2-1_0400_folding => PAS_chr2-1_0400_misfolding  (mitochondrion)

5337. PAS_chr2-1_0400 Misfolding
   PAS_chr2-1_0400_misfolding => PAS_chr2-1_0400_subunit  (mitochondrion)

5338. PAS chr2-1 0409 ERAD misfold sec Kar2p complex
   10 ATP + 10 H2O + PAS_chr2-1_0409 => 10 ADP + 10 Phosphate + 10 H+ + PAS_chr2-1_0409_misf  (endoplasmic reticulum)

5339. PAS_chr2-1_0409_ERAD2B
   PAS_chr2-1_0409_misf => PAS_chr2-1_0409_misf_G1  (endoplasmic reticulum)

5340. PAS_chr2-1_0409_ER no real function3
   PAS_chr2-1_0409_misf_G1 => PAS_chr2-1_0409_misf_G2  (endoplasmic reticulum)

5341. PAS_chr2-1_0409_ER no real function4
   PAS_chr2-1_0409_misf_G2 => PAS_chr2-1_0409_misf_G3  (endoplasmic reticulum)

5342. PAS chr2-1 0409 GPImisfoldII
   PAS_chr2-1_0409_misf_G3 => PAS_chr2-1_0409_misf_G4  (endoplasmic reticulum)

5343. PAS chr2-1 0409 sec Ubc6p Ubc7p Hrd1p Hrd3p Der1p complex
   PAS_chr2-1_0409_misf_G4 => PAS_chr2-1_0409_misf_G5  (endoplasmic reticulum)

5344. PAS_chr2-1_0409_ERADM2_sec_Ubc6p_Ubc7p_Doa10p_complex
   PAS_chr2-1_0409_misf_G4 => PAS_chr2-1_0409_misf_G5  (endoplasmic reticulum)

5345. PAS_chr2-1_0409_cycle_accumulation
   PAS_chr2-1_0409_misf => PAS_chr2-1_0409_misf2  (endoplasmic reticulum)

5346. PAS chr2-1 0409 cycle accumulation sec acc kar2p complex
   100 ATP + 100 H2O + PAS_chr2-1_0409_misf2 => 100 ADP + 100 Phosphate + 100 H+ + PAS_chr2-1_0409_misfolding_acc  (endoplasmic reticulum)

5347. PAS chr2-1 0409 ERAD sec Dsk2p Rad23p Uba1p complex
   PAS_chr2-1_0409_misf_G6 => PAS_chr2-1_0409_misfolding  (cytoplasm)

5348. PAS_chr2-1_0409_degradation_misfolding_c
   PAS_chr2-1_0409_misfolding => PAS_chr2-1_0409_subunit  (cytoplasm)

5349. r_PAS_chr2-1_0409_subunit_degradation
   486 H2O + 486 ATP + PAS_chr2-1_0409_subunit => 486 H+ + 486 Phosphate + 12 L-Glutamine + 16 L-Glutamate + 486 ADP + 18 L-Methionine + 23 L-Serine + 19 L-Alanine + 25 L-Aspartate + 17 Glycine + 18 L-Asparagine + 14 L-Arginine + 11 L-Tryptophan + 24 L-Phenylalanine + 23 L-Lysine + 15 L-Tyrosine + 10 L-Threonine + 7 L-Cysteine + 50 L-Leucine + 13 L-Histidine + 24 L-Valine + 16 L-Proline + 20 L-Isoleucine  (cytoplasm)

5350. PAS_chr2-1_0409_COPII_TransM_ERGL1B_sec_Sec12p_Sar1p_Sec23p_Sec24p_Bet1p_Bos1p_complex Pre budding complex forming for soluble proteins
   H2O + GTP + PAS_chr2-1_0409 => Phosphate + H+ + GDP + PAS_chr2-1_0409_COP_coated  (endoplasmic reticulum)

5351. PAS_chr2-1_0409_COPII_TransM_ERGL1B_sec_Sec12p_Sar1p_Shl23p_Lst1p_Bet1p_Bos1p_complex Pre budding complex forming for soluble proteins
   H2O + GTP + PAS_chr2-1_0409 => Phosphate + H+ + GDP + PAS_chr2-1_0409_COP_coated  (endoplasmic reticulum)

5352. PAS_chr2-1_0409 Mature
   PAS_chr2-1_0409 => PAS_chr2-1_0409_mature  (Golgi)

5353. PAS_chr2-1_0419_degradation_misfolding_c
   PAS_chr2-1_0419_misfolding => PAS_chr2-1_0419_subunit  (cytoplasm)

5354. r_PAS_chr2-1_0419_subunit_degradation
   448 H2O + 448 ATP + PAS_chr2-1_0419_subunit => 448 H+ + 448 Phosphate + 11 L-Glutamine + 13 L-Glutamate + 448 ADP + 7 L-Methionine + 28 L-Serine + 20 L-Alanine + 12 L-Aspartate + 27 Glycine + 15 L-Asparagine + 15 L-Arginine + 2 L-Tryptophan + 21 L-Phenylalanine + 27 L-Lysine + 17 L-Tyrosine + 23 L-Threonine + 4 L-Cysteine + 34 L-Leucine + 8 L-Histidine + 16 L-Valine + 11 L-Proline + 35 L-Isoleucine  (cytoplasm)

5355. PAS chr2-1 0419 OG M1 M8 GLNG Golgi N linked glycosylation I sec Och1p complex
   2 GDP-D-mannose + PAS_chr2-1_0419_OG_M1_M8 => 2 GDP + PAS_chr2-1_0419_OG_M1_M8_GNG_G1  (Golgi)

5356. PAS chr2-1 0419 OG M1 M8 GLNG Golgi N linked glycosylation II sec MPOLI complex
   3.6 GDP-D-mannose + PAS_chr2-1_0419_OG_M1_M8_GNG_G1 => 3.6 GDP + PAS_chr2-1_0419_OG_M1_M8_GNG_G2  (Golgi)

5357. PAS chr2-1 0419 OG M1 M8 GLNG Golgi N linked glycosylation III sec MPoLII complex
   12 GDP-D-mannose + PAS_chr2-1_0419_OG_M1_M8_GNG_G2 => 12 GDP + PAS_chr2-1_0419_OG_M1_M8_GNG_G3  (Golgi)

5358. PAS chr2-1 0419 OG M1 M8 GLNG Golgi N linked glycosylation II sec Mnn2pA complex
   0.4 GDP-D-mannose + PAS_chr2-1_0419_OG_M1_M8_GNG_G3 => 0.4 GDP + PAS_chr2-1_0419_OG_M1_M8_GNG_G4  (Golgi)

5359. PAS chr2-1 0419 OG M1 M8 GNG G4 GLOG Golgi O linked manosylation I sec KTR complex
   2 GDP-D-mannose + PAS_chr2-1_0419_OG_M1_M8_GNG_G4 => 2 GDP + PAS_chr2-1_0419_OG_M1_M8_GNG_G4_GOG_G1  (Golgi)

5360. PAS_chr2-1_0419_OG_M1_M8_GNG_G4_GOG_G1 Mature
   PAS_chr2-1_0419_OG_M1_M8_GNG_G4_GOG_G1 => PAS_chr2-1_0419_OG_M1_M8_GNG_G4_GOG_G1_mature  (Golgi)

5361. PAS chr2-1 0419 OG M1 M8 GLNG Golgi N linked glycosylation II sec Mnn2pB complex
   0.4 GDP-D-mannose + PAS_chr2-1_0419_OG_M1_M8_GNG_G3 => 0.4 GDP + PAS_chr2-1_0419_OG_M1_M8_GNG_G4  (Golgi)

5362. PAS chr2-1 0419 OG M1 M8 GLNG Golgi N linked glycosylation II sec Mnn2pC complex
   0.4 GDP-D-mannose + PAS_chr2-1_0419_OG_M1_M8_GNG_G3 => 0.4 GDP + PAS_chr2-1_0419_OG_M1_M8_GNG_G4  (Golgi)

5363. PAS chr2-1 0423 ERAD misfold sec Kar2p complex
   11 ATP + 11 H2O + PAS_chr2-1_0423 => 11 ADP + 11 Phosphate + 11 H+ + PAS_chr2-1_0423_misf  (endoplasmic reticulum)

5364. PAS_chr2-1_0423_ERAD2B
   PAS_chr2-1_0423_misf => PAS_chr2-1_0423_misf_G1  (endoplasmic reticulum)

5365. PAS_chr2-1_0423_ER no real function3
   PAS_chr2-1_0423_misf_G1 => PAS_chr2-1_0423_misf_G2  (endoplasmic reticulum)

5366. PAS_chr2-1_0423_ER no real function4
   PAS_chr2-1_0423_misf_G2 => PAS_chr2-1_0423_misf_G3  (endoplasmic reticulum)

5367. PAS chr2-1 0423 GPImisfoldII
   PAS_chr2-1_0423_misf_G3 => PAS_chr2-1_0423_misf_G4  (endoplasmic reticulum)

5368. PAS chr2-1 0423 sec Ubc6p Ubc7p Hrd1p Hrd3p Der1p complex
   PAS_chr2-1_0423_misf_G4 => PAS_chr2-1_0423_misf_G5  (endoplasmic reticulum)

5369. PAS_chr2-1_0423_ERADM2_sec_Ubc6p_Ubc7p_Doa10p_complex
   PAS_chr2-1_0423_misf_G4 => PAS_chr2-1_0423_misf_G5  (endoplasmic reticulum)

5370. PAS_chr2-1_0423_cycle_accumulation
   PAS_chr2-1_0423_misf => PAS_chr2-1_0423_misf2  (endoplasmic reticulum)

5371. PAS chr2-1 0423 cycle accumulation sec acc kar2p complex
   110 ATP + 110 H2O + PAS_chr2-1_0423_misf2 => 110 ADP + 110 Phosphate + 110 H+ + PAS_chr2-1_0423_misfolding_acc  (endoplasmic reticulum)

5372. PAS chr2-1 0423 ERAD sec Dsk2p Rad23p Uba1p complex
   PAS_chr2-1_0423_misf_G6 => PAS_chr2-1_0423_misfolding  (cytoplasm)

5373. PAS_chr2-1_0423_degradation_misfolding_c
   PAS_chr2-1_0423_misfolding => PAS_chr2-1_0423_subunit  (cytoplasm)

5374. r_PAS_chr2-1_0423_subunit_degradation
   534 H2O + 534 ATP + PAS_chr2-1_0423_subunit => 534 H+ + 534 Phosphate + 16 L-Glutamine + 34 L-Glutamate + 534 ADP + 3 L-Methionine + 38 L-Serine + 23 L-Alanine + 25 L-Aspartate + 21 Glycine + 28 L-Asparagine + 9 L-Arginine + 8 L-Tryptophan + 27 L-Phenylalanine + 20 L-Lysine + 19 L-Tyrosine + 20 L-Threonine + 37 L-Leucine + 7 L-Histidine + 34 L-Valine + 15 L-Proline + 28 L-Isoleucine  (cytoplasm)

5375. PAS_chr2-1_0423_COPII_TransM_ERGL1B_sec_Sec12p_Sar1p_Sec23p_Sec24p_Bet1p_Bos1p_complex Pre budding complex forming for soluble proteins
   H2O + GTP + PAS_chr2-1_0423 => Phosphate + H+ + GDP + PAS_chr2-1_0423_COP_coated  (endoplasmic reticulum)

5376. PAS_chr2-1_0423_COPII_TransM_ERGL1B_sec_Sec12p_Sar1p_Shl23p_Lst1p_Bet1p_Bos1p_complex Pre budding complex forming for soluble proteins
   H2O + GTP + PAS_chr2-1_0423 => Phosphate + H+ + GDP + PAS_chr2-1_0423_COP_coated  (endoplasmic reticulum)

5377. PAS_chr2-1_0423 Mature
   PAS_chr2-1_0423 => PAS_chr2-1_0423_mature  (Golgi)

5378. PAS chr2-1 0454 ERAD misfold sec Kar2p complex
   10 ATP + 10 H2O + PAS_chr2-1_0454 => 10 ADP + 10 Phosphate + 10 H+ + PAS_chr2-1_0454_misf  (endoplasmic reticulum)

5379. PAS_chr2-1_0454_ERAD2B
   PAS_chr2-1_0454_misf => PAS_chr2-1_0454_misf_G1  (endoplasmic reticulum)

5380. PAS_chr2-1_0454_ER no real function3
   PAS_chr2-1_0454_misf_G1 => PAS_chr2-1_0454_misf_G2  (endoplasmic reticulum)

5381. PAS_chr2-1_0454_ER no real function4
   PAS_chr2-1_0454_misf_G2 => PAS_chr2-1_0454_misf_G3  (endoplasmic reticulum)

5382. PAS chr2-1 0454 GPImisfoldII
   PAS_chr2-1_0454_misf_G3 => PAS_chr2-1_0454_misf_G4  (endoplasmic reticulum)

5383. PAS_chr2-1_0454_Survaliancecplx formation of misfoled protein_Yos9p_Hrd3p_Hrd1p_Usa1p_Der1p
   PAS_chr2-1_0454_misf_G4 => PAS_chr2-1_0454_misf_G5  (endoplasmic reticulum)

5384. PAS_chr2-1_0454_cycle_accumulation
   PAS_chr2-1_0454_misf => PAS_chr2-1_0454_misf2  (endoplasmic reticulum)

5385. PAS chr2-1 0454 cycle accumulation sec acc kar2p complex
   100 ATP + 100 H2O + PAS_chr2-1_0454_misf2 => 100 ADP + 100 Phosphate + 100 H+ + PAS_chr2-1_0454_misfolding_acc  (endoplasmic reticulum)

5386. PAS chr2-1 0454 ERAD sec Dsk2p Rad23p Uba1p complex
   PAS_chr2-1_0454_misf_G6 => PAS_chr2-1_0454_misfolding  (cytoplasm)

5387. PAS_chr2-1_0454_degradation_misfolding_c
   PAS_chr2-1_0454_misfolding => PAS_chr2-1_0454_subunit  (cytoplasm)

5388. r_PAS_chr2-1_0454_subunit_degradation
   517 H2O + 517 ATP + PAS_chr2-1_0454_subunit => 517 H+ + 517 Phosphate + 20 L-Glutamine + 24 L-Glutamate + 517 ADP + 4 L-Methionine + 21 L-Serine + 22 L-Alanine + 41 L-Aspartate + 32 Glycine + 19 L-Asparagine + 17 L-Arginine + 16 L-Tryptophan + 19 L-Phenylalanine + 17 L-Lysine + 24 L-Tyrosine + 12 L-Threonine + 7 L-Cysteine + 36 L-Leucine + 10 L-Histidine + 22 L-Valine + 16 L-Proline + 20 L-Isoleucine  (cytoplasm)

5389. PAS_chr2-1_0454_s_COPII_normal_ERGL1A_sec_Sec12p_Sar1p_Sec23p_Sec24p_Erv29p_Bet1p_Bos1p_complex Pre budding complex forming for soluble proteins
   H2O + GTP + PAS_chr2-1_0454 => Phosphate + H+ + GDP + PAS_chr2-1_0454_COP_coated  (endoplasmic reticulum)

5390. PAS_chr2-1_0454_s_COPII_normal_ERGL1A_sec_Sec12p_Sar1p_Shl23p_Lst1p_Erv29p_Bet1p_Bos1p_complex Pre budding complex forming for soluble proteins
   H2O + GTP + PAS_chr2-1_0454 => Phosphate + H+ + GDP + PAS_chr2-1_0454_COP_coated  (endoplasmic reticulum)

5391. PAS_chr2-1_0454 Mature
   PAS_chr2-1_0454 => PAS_chr2-1_0454_mature  (Golgi)

5392. PAS_chr2-1_0456 folding into m
   PAS_chr2-1_0456_peptide => PAS_chr2-1_0456_folding  (mitochondrion)

5393. PAS_chr2-1_0456 Misfolding
   PAS_chr2-1_0456_folding => PAS_chr2-1_0456_misfolding  (mitochondrion)

5394. PAS_chr2-1_0456 Misfolding
   PAS_chr2-1_0456_misfolding => PAS_chr2-1_0456_subunit  (mitochondrion)

5395. PAS_chr2-1_0466_degradation_misfolding_c
   PAS_chr2-1_0466_misfolding => PAS_chr2-1_0466_subunit  (cytoplasm)

5396. r_PAS_chr2-1_0466_subunit_degradation
   889 H2O + 889 ATP + PAS_chr2-1_0466_subunit => 889 H+ + 889 Phosphate + 24 L-Glutamine + 44 L-Glutamate + 889 ADP + 11 L-Methionine + 54 L-Serine + 44 L-Alanine + 23 L-Aspartate + 39 Glycine + 38 L-Asparagine + 46 L-Arginine + 7 L-Tryptophan + 22 L-Phenylalanine + 29 L-Lysine + 23 L-Tyrosine + 53 L-Threonine + 10 L-Cysteine + 83 L-Leucine + 15 L-Histidine + 44 L-Valine + 37 L-Proline + 39 L-Isoleucine  (cytoplasm)

5397. PAS chr2-1 0466 M8 GLNG Golgi N linked glycosylation I sec Och1p complex
   GDP-D-mannose + PAS_chr2-1_0466_M8 => GDP + PAS_chr2-1_0466_M8_GNG_G1  (Golgi)

5398. PAS chr2-1 0466 M8 GLNG Golgi N linked glycosylation II sec MPOLI complex
   1.8 GDP-D-mannose + PAS_chr2-1_0466_M8_GNG_G1 => 1.8 GDP + PAS_chr2-1_0466_M8_GNG_G2  (Golgi)

5399. PAS chr2-1 0466 M8 GLNG Golgi N linked glycosylation III sec MPoLII complex
   6 GDP-D-mannose + PAS_chr2-1_0466_M8_GNG_G2 => 6 GDP + PAS_chr2-1_0466_M8_GNG_G3  (Golgi)

5400. PAS chr2-1 0466 M8 GLNG Golgi N linked glycosylation II sec Mnn2pA complex
   0.2 GDP-D-mannose + PAS_chr2-1_0466_M8_GNG_G3 => 0.2 GDP + PAS_chr2-1_0466_M8_GNG_G4  (Golgi)

5401. PAS_chr2-1_0466_M8_GNG_G4 Mature
   PAS_chr2-1_0466_M8_GNG_G4 => PAS_chr2-1_0466_M8_GNG_G4_mature  (Golgi)

5402. PAS chr2-1 0466 M8 GLNG Golgi N linked glycosylation II sec Mnn2pB complex
   0.2 GDP-D-mannose + PAS_chr2-1_0466_M8_GNG_G3 => 0.2 GDP + PAS_chr2-1_0466_M8_GNG_G4  (Golgi)

5403. PAS chr2-1 0466 M8 GLNG Golgi N linked glycosylation II sec Mnn2pC complex
   0.2 GDP-D-mannose + PAS_chr2-1_0466_M8_GNG_G3 => 0.2 GDP + PAS_chr2-1_0466_M8_GNG_G4  (Golgi)

5404. PAS_chr2-1_0489_degradation_misfolding_c
   PAS_chr2-1_0489_misfolding => PAS_chr2-1_0489_subunit  (cytoplasm)

5405. r_PAS_chr2-1_0489_subunit_degradation
   685 H2O + 685 ATP + PAS_chr2-1_0489_subunit => 685 H+ + 685 Phosphate + 17 L-Glutamine + 22 L-Glutamate + 685 ADP + 16 L-Methionine + 40 L-Serine + 37 L-Alanine + 15 L-Aspartate + 50 Glycine + 22 L-Asparagine + 16 L-Arginine + 5 L-Tryptophan + 38 L-Phenylalanine + 21 L-Lysine + 10 L-Tyrosine + 35 L-Threonine + 5 L-Cysteine + 49 L-Leucine + 10 L-Histidine + 45 L-Valine + 17 L-Proline + 58 L-Isoleucine  (cytoplasm)

5406. PAS chr2-1 0489 OG M1 M8 GLNG Golgi N linked glycosylation I sec Och1p complex
   GDP-D-mannose + PAS_chr2-1_0489_OG_M1_M8 => GDP + PAS_chr2-1_0489_OG_M1_M8_GNG_G1  (Golgi)

5407. PAS chr2-1 0489 OG M1 M8 GLNG Golgi N linked glycosylation II sec MPOLI complex
   1.8 GDP-D-mannose + PAS_chr2-1_0489_OG_M1_M8_GNG_G1 => 1.8 GDP + PAS_chr2-1_0489_OG_M1_M8_GNG_G2  (Golgi)

5408. PAS chr2-1 0489 OG M1 M8 GLNG Golgi N linked glycosylation III sec MPoLII complex
   6 GDP-D-mannose + PAS_chr2-1_0489_OG_M1_M8_GNG_G2 => 6 GDP + PAS_chr2-1_0489_OG_M1_M8_GNG_G3  (Golgi)

5409. PAS chr2-1 0489 OG M1 M8 GLNG Golgi N linked glycosylation II sec Mnn2pA complex
   0.2 GDP-D-mannose + PAS_chr2-1_0489_OG_M1_M8_GNG_G3 => 0.2 GDP + PAS_chr2-1_0489_OG_M1_M8_GNG_G4  (Golgi)

5410. PAS chr2-1 0489 OG M1 M8 GNG G4 GLOG Golgi O linked manosylation I sec KTR complex
   2 GDP-D-mannose + PAS_chr2-1_0489_OG_M1_M8_GNG_G4 => 2 GDP + PAS_chr2-1_0489_OG_M1_M8_GNG_G4_GOG_G1  (Golgi)

5411. PAS_chr2-1_0489_OG_M1_M8_GNG_G4_GOG_G1 Mature
   PAS_chr2-1_0489_OG_M1_M8_GNG_G4_GOG_G1 => PAS_chr2-1_0489_OG_M1_M8_GNG_G4_GOG_G1_mature  (Golgi)

5412. PAS chr2-1 0489 OG M1 M8 GLNG Golgi N linked glycosylation II sec Mnn2pB complex
   0.2 GDP-D-mannose + PAS_chr2-1_0489_OG_M1_M8_GNG_G3 => 0.2 GDP + PAS_chr2-1_0489_OG_M1_M8_GNG_G4  (Golgi)

5413. PAS chr2-1 0489 OG M1 M8 GLNG Golgi N linked glycosylation II sec Mnn2pC complex
   0.2 GDP-D-mannose + PAS_chr2-1_0489_OG_M1_M8_GNG_G3 => 0.2 GDP + PAS_chr2-1_0489_OG_M1_M8_GNG_G4  (Golgi)

5414. PAS_chr2-1_0498_degradation_misfolding_c
   PAS_chr2-1_0498_misfolding => PAS_chr2-1_0498_subunit  (cytoplasm)

5415. r_PAS_chr2-1_0498_subunit_degradation
   709 H2O + 709 ATP + PAS_chr2-1_0498_subunit => 709 H+ + 709 Phosphate + 12 L-Glutamine + 23 L-Glutamate + 709 ADP + 9 L-Methionine + 44 L-Serine + 30 L-Alanine + 22 L-Aspartate + 36 Glycine + 23 L-Asparagine + 17 L-Arginine + 7 L-Tryptophan + 36 L-Phenylalanine + 26 L-Lysine + 24 L-Tyrosine + 19 L-Threonine + 3 L-Cysteine + 77 L-Leucine + 6 L-Histidine + 52 L-Valine + 27 L-Proline + 54 L-Isoleucine  (cytoplasm)

5416. PAS chr2-1 0498 M8 GLNG Golgi N linked glycosylation I sec Och1p complex
   GDP-D-mannose + PAS_chr2-1_0498_M8 => GDP + PAS_chr2-1_0498_M8_GNG_G1  (Golgi)

5417. PAS chr2-1 0498 M8 GLNG Golgi N linked glycosylation II sec MPOLI complex
   1.8 GDP-D-mannose + PAS_chr2-1_0498_M8_GNG_G1 => 1.8 GDP + PAS_chr2-1_0498_M8_GNG_G2  (Golgi)

5418. PAS chr2-1 0498 M8 GLNG Golgi N linked glycosylation III sec MPoLII complex
   6 GDP-D-mannose + PAS_chr2-1_0498_M8_GNG_G2 => 6 GDP + PAS_chr2-1_0498_M8_GNG_G3  (Golgi)

5419. PAS chr2-1 0498 M8 GLNG Golgi N linked glycosylation II sec Mnn2pA complex
   0.2 GDP-D-mannose + PAS_chr2-1_0498_M8_GNG_G3 => 0.2 GDP + PAS_chr2-1_0498_M8_GNG_G4  (Golgi)

5420. PAS_chr2-1_0498_M8_GNG_G4 Mature
   PAS_chr2-1_0498_M8_GNG_G4 => PAS_chr2-1_0498_M8_GNG_G4_mature  (Golgi)

5421. PAS chr2-1 0498 M8 GLNG Golgi N linked glycosylation II sec Mnn2pB complex
   0.2 GDP-D-mannose + PAS_chr2-1_0498_M8_GNG_G3 => 0.2 GDP + PAS_chr2-1_0498_M8_GNG_G4  (Golgi)

5422. PAS chr2-1 0498 M8 GLNG Golgi N linked glycosylation II sec Mnn2pC complex
   0.2 GDP-D-mannose + PAS_chr2-1_0498_M8_GNG_G3 => 0.2 GDP + PAS_chr2-1_0498_M8_GNG_G4  (Golgi)

5423. PAS_chr2-1_0500 folding into n
   PAS_chr2-1_0500_peptide => PAS_chr2-1_0500_folding  (nucleus)

5424. PAS_chr2-1_0500 Misfolding
   PAS_chr2-1_0500_folding => PAS_chr2-1_0500_misfolding  (nucleus)

5425. PAS_chr2-1_0500 Misfolding
   PAS_chr2-1_0500_misfolding => PAS_chr2-1_0500_subunit  (nucleus)

5426. PAS_chr2-1_0506 folding into n
   PAS_chr2-1_0506_peptide => PAS_chr2-1_0506_folding  (nucleus)

5427. PAS_chr2-1_0506 Misfolding
   PAS_chr2-1_0506_folding => PAS_chr2-1_0506_misfolding  (nucleus)

5428. PAS_chr2-1_0506 Misfolding
   PAS_chr2-1_0506_misfolding => PAS_chr2-1_0506_subunit  (nucleus)

5429. PAS_chr2-1_0512 folding into n
   PAS_chr2-1_0512_peptide => PAS_chr2-1_0512_folding  (nucleus)

5430. PAS_chr2-1_0512 Misfolding
   PAS_chr2-1_0512_folding => PAS_chr2-1_0512_misfolding  (nucleus)

5431. PAS_chr2-1_0512 Misfolding
   PAS_chr2-1_0512_misfolding => PAS_chr2-1_0512_subunit  (nucleus)

5432. PAS_chr2-1_0520 folding into n
   PAS_chr2-1_0520_peptide => PAS_chr2-1_0520_folding  (nucleus)

5433. PAS_chr2-1_0520 Misfolding
   PAS_chr2-1_0520_folding => PAS_chr2-1_0520_misfolding  (nucleus)

5434. PAS_chr2-1_0520 Misfolding
   PAS_chr2-1_0520_misfolding => PAS_chr2-1_0520_subunit  (nucleus)

5435. PAS_chr2-1_0530 folding into m
   PAS_chr2-1_0530_peptide => PAS_chr2-1_0530_folding  (mitochondrion)

5436. PAS_chr2-1_0530 Misfolding
   PAS_chr2-1_0530_folding => PAS_chr2-1_0530_misfolding  (mitochondrion)

5437. PAS_chr2-1_0530 Misfolding
   PAS_chr2-1_0530_misfolding => PAS_chr2-1_0530_subunit  (mitochondrion)

5438. PAS_chr2-1_0545 folding into p
   PAS_chr2-1_0545_peptide => PAS_chr2-1_0545_folding  (peroxisome)

5439. PAS_chr2-1_0545 Misfolding
   PAS_chr2-1_0545_folding => PAS_chr2-1_0545_misfolding  (peroxisome)

5440. PAS_chr2-1_0545 Misfolding
   PAS_chr2-1_0545_misfolding => PAS_chr2-1_0545_subunit  (peroxisome)

5441. PAS_chr2-1_0549_degradation_misfolding_c
   PAS_chr2-1_0549_misfolding => PAS_chr2-1_0549_subunit  (cytoplasm)

5442. r_PAS_chr2-1_0549_subunit_degradation
   683 H2O + 683 ATP + PAS_chr2-1_0549_subunit => 683 H+ + 683 Phosphate + 13 L-Glutamine + 11 L-Glutamate + 683 ADP + 13 L-Methionine + 39 L-Serine + 35 L-Alanine + 19 L-Aspartate + 22 Glycine + 22 L-Asparagine + 13 L-Arginine + 22 L-Tryptophan + 50 L-Phenylalanine + 22 L-Lysine + 24 L-Tyrosine + 25 L-Threonine + 8 L-Cysteine + 75 L-Leucine + 9 L-Histidine + 32 L-Valine + 28 L-Proline + 45 L-Isoleucine  (cytoplasm)

5443. PAS chr2-1 0549 M8 GLNG Golgi N linked glycosylation I sec Och1p complex
   GDP-D-mannose + PAS_chr2-1_0549_M8 => GDP + PAS_chr2-1_0549_M8_GNG_G1  (Golgi)

5444. PAS chr2-1 0549 M8 GLNG Golgi N linked glycosylation II sec MPOLI complex
   1.8 GDP-D-mannose + PAS_chr2-1_0549_M8_GNG_G1 => 1.8 GDP + PAS_chr2-1_0549_M8_GNG_G2  (Golgi)

5445. PAS chr2-1 0549 M8 GLNG Golgi N linked glycosylation III sec MPoLII complex
   6 GDP-D-mannose + PAS_chr2-1_0549_M8_GNG_G2 => 6 GDP + PAS_chr2-1_0549_M8_GNG_G3  (Golgi)

5446. PAS chr2-1 0549 M8 GLNG Golgi N linked glycosylation II sec Mnn2pA complex
   0.2 GDP-D-mannose + PAS_chr2-1_0549_M8_GNG_G3 => 0.2 GDP + PAS_chr2-1_0549_M8_GNG_G4  (Golgi)

5447. PAS_chr2-1_0549_M8_GNG_G4 Mature
   PAS_chr2-1_0549_M8_GNG_G4 => PAS_chr2-1_0549_M8_GNG_G4_mature  (Golgi)

5448. PAS chr2-1 0549 M8 GLNG Golgi N linked glycosylation II sec Mnn2pB complex
   0.2 GDP-D-mannose + PAS_chr2-1_0549_M8_GNG_G3 => 0.2 GDP + PAS_chr2-1_0549_M8_GNG_G4  (Golgi)

5449. PAS chr2-1 0549 M8 GLNG Golgi N linked glycosylation II sec Mnn2pC complex
   0.2 GDP-D-mannose + PAS_chr2-1_0549_M8_GNG_G3 => 0.2 GDP + PAS_chr2-1_0549_M8_GNG_G4  (Golgi)

5450. PAS_chr2-1_0554 folding into n
   PAS_chr2-1_0554_peptide => PAS_chr2-1_0554_folding  (nucleus)

5451. PAS_chr2-1_0554 Misfolding
   PAS_chr2-1_0554_folding => PAS_chr2-1_0554_misfolding  (nucleus)

5452. PAS_chr2-1_0554 Misfolding
   PAS_chr2-1_0554_misfolding => PAS_chr2-1_0554_subunit  (nucleus)

5453. PAS_chr2-1_0580_degradation_misfolding_c
   PAS_chr2-1_0580_misfolding => PAS_chr2-1_0580_subunit  (cytoplasm)

5454. r_PAS_chr2-1_0580_subunit_degradation
   530 H2O + 530 ATP + PAS_chr2-1_0580_subunit => 530 H+ + 530 Phosphate + 13 L-Glutamine + 28 L-Glutamate + 530 ADP + 10 L-Methionine + 20 L-Serine + 27 L-Alanine + 33 L-Aspartate + 29 Glycine + 12 L-Asparagine + 18 L-Arginine + 5 L-Tryptophan + 19 L-Phenylalanine + 33 L-Lysine + 15 L-Tyrosine + 33 L-Threonine + L-Cysteine + 36 L-Leucine + 5 L-Histidine + 23 L-Valine + 14 L-Proline + 35 L-Isoleucine  (cytoplasm)

5455. PAS chr2-1 0580 M8 GLNG Golgi N linked glycosylation I sec Och1p complex
   2 GDP-D-mannose + PAS_chr2-1_0580_M8 => 2 GDP + PAS_chr2-1_0580_M8_GNG_G1  (Golgi)

5456. PAS chr2-1 0580 M8 GLNG Golgi N linked glycosylation II sec MPOLI complex
   3.6 GDP-D-mannose + PAS_chr2-1_0580_M8_GNG_G1 => 3.6 GDP + PAS_chr2-1_0580_M8_GNG_G2  (Golgi)

5457. PAS chr2-1 0580 M8 GLNG Golgi N linked glycosylation III sec MPoLII complex
   12 GDP-D-mannose + PAS_chr2-1_0580_M8_GNG_G2 => 12 GDP + PAS_chr2-1_0580_M8_GNG_G3  (Golgi)

5458. PAS chr2-1 0580 M8 GLNG Golgi N linked glycosylation II sec Mnn2pA complex
   0.4 GDP-D-mannose + PAS_chr2-1_0580_M8_GNG_G3 => 0.4 GDP + PAS_chr2-1_0580_M8_GNG_G4  (Golgi)

5459. PAS_chr2-1_0580_M8_GNG_G4 Mature
   PAS_chr2-1_0580_M8_GNG_G4 => PAS_chr2-1_0580_M8_GNG_G4_mature  (Golgi)

5460. PAS chr2-1 0580 M8 GLNG Golgi N linked glycosylation II sec Mnn2pB complex
   0.4 GDP-D-mannose + PAS_chr2-1_0580_M8_GNG_G3 => 0.4 GDP + PAS_chr2-1_0580_M8_GNG_G4  (Golgi)

5461. PAS chr2-1 0580 M8 GLNG Golgi N linked glycosylation II sec Mnn2pC complex
   0.4 GDP-D-mannose + PAS_chr2-1_0580_M8_GNG_G3 => 0.4 GDP + PAS_chr2-1_0580_M8_GNG_G4  (Golgi)

5462. PAS_chr2-1_0580_M8_GNG_G4_mature_GLER3_final demand
   PAS_chr2-1_0580_mature => PAS_chr2-1_0580_folding  (endoplasmic reticulum)

5463. PAS_chr2-1_0649 folding into vm
   PAS_chr2-1_0649_peptide => PAS_chr2-1_0649_folding  (vacuolar membrane)

5464. PAS_chr2-1_0649 Misfolding
   PAS_chr2-1_0649_folding => PAS_chr2-1_0649_misfolding  (vacuolar membrane)

5465. PAS_chr2-1_0649 Misfolding
   PAS_chr2-1_0649_misfolding => PAS_chr2-1_0649_subunit  (vacuolar membrane)

5466. PAS_chr2-1_0659_degradation_misfolding_c
   PAS_chr2-1_0659_misfolding => PAS_chr2-1_0659_subunit  (cytoplasm)

5467. r_PAS_chr2-1_0659_subunit_degradation
   747 H2O + 747 ATP + PAS_chr2-1_0659_subunit => 747 H+ + 747 Phosphate + 6 L-Glutamine + 27 L-Glutamate + 747 ADP + 11 L-Methionine + 44 L-Serine + 49 L-Alanine + 13 L-Aspartate + 48 Glycine + 21 L-Asparagine + 22 L-Arginine + 13 L-Tryptophan + 42 L-Phenylalanine + 23 L-Lysine + 30 L-Tyrosine + 35 L-Threonine + 9 L-Cysteine + 54 L-Leucine + 8 L-Histidine + 38 L-Valine + 22 L-Proline + 61 L-Isoleucine  (cytoplasm)

5468. PAS chr2-1 0659 M8 GLNG Golgi N linked glycosylation I sec Och1p complex
   GDP-D-mannose + PAS_chr2-1_0659_M8 => GDP + PAS_chr2-1_0659_M8_GNG_G1  (Golgi)

5469. PAS chr2-1 0659 M8 GLNG Golgi N linked glycosylation II sec MPOLI complex
   1.8 GDP-D-mannose + PAS_chr2-1_0659_M8_GNG_G1 => 1.8 GDP + PAS_chr2-1_0659_M8_GNG_G2  (Golgi)

5470. PAS chr2-1 0659 M8 GLNG Golgi N linked glycosylation III sec MPoLII complex
   6 GDP-D-mannose + PAS_chr2-1_0659_M8_GNG_G2 => 6 GDP + PAS_chr2-1_0659_M8_GNG_G3  (Golgi)

5471. PAS chr2-1 0659 M8 GLNG Golgi N linked glycosylation II sec Mnn2pA complex
   0.2 GDP-D-mannose + PAS_chr2-1_0659_M8_GNG_G3 => 0.2 GDP + PAS_chr2-1_0659_M8_GNG_G4  (Golgi)

5472. PAS_chr2-1_0659_M8_GNG_G4 Mature
   PAS_chr2-1_0659_M8_GNG_G4 => PAS_chr2-1_0659_M8_GNG_G4_mature  (Golgi)

5473. PAS chr2-1 0659 M8 GLNG Golgi N linked glycosylation II sec Mnn2pB complex
   0.2 GDP-D-mannose + PAS_chr2-1_0659_M8_GNG_G3 => 0.2 GDP + PAS_chr2-1_0659_M8_GNG_G4  (Golgi)

5474. PAS chr2-1 0659 M8 GLNG Golgi N linked glycosylation II sec Mnn2pC complex
   0.2 GDP-D-mannose + PAS_chr2-1_0659_M8_GNG_G3 => 0.2 GDP + PAS_chr2-1_0659_M8_GNG_G4  (Golgi)

5475. PAS chr2-1 0661 ERAD misfold sec Kar2p complex
   47 ATP + 47 H2O + PAS_chr2-1_0661 => 47 ADP + 47 Phosphate + 47 H+ + PAS_chr2-1_0661_misf  (endoplasmic reticulum)

5476. PAS_chr2-1_0661_ERAD2B
   PAS_chr2-1_0661_misf => PAS_chr2-1_0661_misf_G1  (endoplasmic reticulum)

5477. PAS_chr2-1_0661_ER no real function3
   PAS_chr2-1_0661_misf_G1 => PAS_chr2-1_0661_misf_G2  (endoplasmic reticulum)

5478. PAS_chr2-1_0661_ER no real function4
   PAS_chr2-1_0661_misf_G2 => PAS_chr2-1_0661_misf_G3  (endoplasmic reticulum)

5479. PAS chr2-1 0661 GPImisfoldII
   PAS_chr2-1_0661_misf_G3 => PAS_chr2-1_0661_misf_G4  (endoplasmic reticulum)

5480. PAS chr2-1 0661 sec Ubc6p Ubc7p Hrd1p Hrd3p Der1p complex
   PAS_chr2-1_0661_misf_G4 => PAS_chr2-1_0661_misf_G5  (endoplasmic reticulum)

5481. PAS_chr2-1_0661_ERADM2_sec_Ubc6p_Ubc7p_Doa10p_complex
   PAS_chr2-1_0661_misf_G4 => PAS_chr2-1_0661_misf_G5  (endoplasmic reticulum)

5482. PAS_chr2-1_0661_cycle_accumulation
   PAS_chr2-1_0661_misf => PAS_chr2-1_0661_misf2  (endoplasmic reticulum)

5483. PAS chr2-1 0661 cycle accumulation sec acc kar2p complex
   470 ATP + 470 H2O + PAS_chr2-1_0661_misf2 => 470 ADP + 470 Phosphate + 470 H+ + PAS_chr2-1_0661_misfolding_acc  (endoplasmic reticulum)

5484. PAS chr2-1 0661 ERAD sec Dsk2p Rad23p Uba1p complex
   PAS_chr2-1_0661_misf_G6 => PAS_chr2-1_0661_misfolding  (cytoplasm)

5485. PAS_chr2-1_0661_degradation_misfolding_c
   PAS_chr2-1_0661_misfolding => PAS_chr2-1_0661_subunit  (cytoplasm)

5486. r_PAS_chr2-1_0661_subunit_degradation
   2441 H2O + 2441 ATP + PAS_chr2-1_0661_subunit => 2441 H+ + 2441 Phosphate + 78 L-Glutamine + 98 L-Glutamate + 2441 ADP + 52 L-Methionine + 120 L-Serine + 142 L-Alanine + 87 L-Aspartate + 119 Glycine + 86 L-Asparagine + 114 L-Arginine + 40 L-Tryptophan + 116 L-Phenylalanine + 72 L-Lysine + 100 L-Tyrosine + 94 L-Threonine + 29 L-Cysteine + 179 L-Leucine + 41 L-Histidine + 107 L-Valine + 84 L-Proline + 121 L-Isoleucine  (cytoplasm)

5487. PAS_chr2-1_0661_COPII_TransM_ERGL1B_sec_Sec12p_Sar1p_Sec23p_Sec24p_Bet1p_Bos1p_complex Pre budding complex forming for soluble proteins
   H2O + GTP + PAS_chr2-1_0661 => Phosphate + H+ + GDP + PAS_chr2-1_0661_COP_coated  (endoplasmic reticulum)

5488. PAS_chr2-1_0661_COPII_TransM_ERGL1B_sec_Sec12p_Sar1p_Shl23p_Lst1p_Bet1p_Bos1p_complex Pre budding complex forming for soluble proteins
   H2O + GTP + PAS_chr2-1_0661 => Phosphate + H+ + GDP + PAS_chr2-1_0661_COP_coated  (endoplasmic reticulum)

5489. PAS_chr2-1_0661 Mature
   PAS_chr2-1_0661 => PAS_chr2-1_0661_mature  (Golgi)

5490. PAS_chr2-1_0668 folding into vm
   PAS_chr2-1_0668_peptide => PAS_chr2-1_0668_folding  (vacuolar membrane)

5491. PAS_chr2-1_0668 Misfolding
   PAS_chr2-1_0668_folding => PAS_chr2-1_0668_misfolding  (vacuolar membrane)

5492. PAS_chr2-1_0668 Misfolding
   PAS_chr2-1_0668_misfolding => PAS_chr2-1_0668_subunit  (vacuolar membrane)

5493. PAS_chr2-1_0673 folding into m
   PAS_chr2-1_0673_peptide => PAS_chr2-1_0673_folding  (mitochondrion)

5494. PAS_chr2-1_0673 Misfolding
   PAS_chr2-1_0673_folding => PAS_chr2-1_0673_misfolding  (mitochondrion)

5495. PAS_chr2-1_0673 Misfolding
   PAS_chr2-1_0673_misfolding => PAS_chr2-1_0673_subunit  (mitochondrion)

5496. PAS_chr2-1_0687_degradation_misfolding_c
   PAS_chr2-1_0687_misfolding => PAS_chr2-1_0687_subunit  (cytoplasm)

5497. r_PAS_chr2-1_0687_subunit_degradation
   178 H2O + 178 ATP + PAS_chr2-1_0687_subunit => 178 H+ + 178 Phosphate + 2 L-Glutamine + 3 L-Glutamate + 178 ADP + 6 L-Methionine + 10 L-Serine + 13 L-Alanine + 3 L-Aspartate + 22 Glycine + 3 L-Asparagine + 2 L-Arginine + 7 L-Phenylalanine + 4 L-Lysine + 4 L-Tyrosine + 3 L-Threonine + 3 L-Cysteine + 18 L-Leucine + 2 L-Histidine + 13 L-Valine + 4 L-Proline + 16 L-Isoleucine  (cytoplasm)

5498. PAS chr2-1 0687 M8 GLNG Golgi N linked glycosylation I sec Och1p complex
   GDP-D-mannose + PAS_chr2-1_0687_M8 => GDP + PAS_chr2-1_0687_M8_GNG_G1  (Golgi)

5499. PAS chr2-1 0687 M8 GLNG Golgi N linked glycosylation II sec MPOLI complex
   1.8 GDP-D-mannose + PAS_chr2-1_0687_M8_GNG_G1 => 1.8 GDP + PAS_chr2-1_0687_M8_GNG_G2  (Golgi)

5500. PAS chr2-1 0687 M8 GLNG Golgi N linked glycosylation III sec MPoLII complex
   6 GDP-D-mannose + PAS_chr2-1_0687_M8_GNG_G2 => 6 GDP + PAS_chr2-1_0687_M8_GNG_G3  (Golgi)

5501. PAS chr2-1 0687 M8 GLNG Golgi N linked glycosylation II sec Mnn2pA complex
   0.2 GDP-D-mannose + PAS_chr2-1_0687_M8_GNG_G3 => 0.2 GDP + PAS_chr2-1_0687_M8_GNG_G4  (Golgi)

5502. PAS_chr2-1_0687_M8_GNG_G4 Mature
   PAS_chr2-1_0687_M8_GNG_G4 => PAS_chr2-1_0687_M8_GNG_G4_mature  (Golgi)

5503. PAS chr2-1 0687 M8 GLNG Golgi N linked glycosylation II sec Mnn2pB complex
   0.2 GDP-D-mannose + PAS_chr2-1_0687_M8_GNG_G3 => 0.2 GDP + PAS_chr2-1_0687_M8_GNG_G4  (Golgi)

5504. PAS chr2-1 0687 M8 GLNG Golgi N linked glycosylation II sec Mnn2pC complex
   0.2 GDP-D-mannose + PAS_chr2-1_0687_M8_GNG_G3 => 0.2 GDP + PAS_chr2-1_0687_M8_GNG_G4  (Golgi)

5505. PAS_chr2-1_0692_degradation_misfolding_c
   PAS_chr2-1_0692_misfolding => PAS_chr2-1_0692_subunit  (cytoplasm)

5506. r_PAS_chr2-1_0692_subunit_degradation
   392 H2O + 392 ATP + PAS_chr2-1_0692_subunit => 392 H+ + 392 Phosphate + 16 L-Glutamine + 5 L-Glutamate + 392 ADP + 9 L-Methionine + 37 L-Serine + 18 L-Alanine + 7 L-Aspartate + 18 Glycine + 9 L-Asparagine + 7 L-Arginine + 2 L-Tryptophan + 19 L-Phenylalanine + 18 L-Lysine + 12 L-Tyrosine + 12 L-Threonine + 5 L-Cysteine + 45 L-Leucine + 2 L-Histidine + 23 L-Valine + 12 L-Proline + 27 L-Isoleucine  (cytoplasm)

5507. PAS chr2-1 0692 M8 GLNG Golgi N linked glycosylation I sec Och1p complex
   GDP-D-mannose + PAS_chr2-1_0692_M8 => GDP + PAS_chr2-1_0692_M8_GNG_G1  (Golgi)

5508. PAS chr2-1 0692 M8 GLNG Golgi N linked glycosylation II sec MPOLI complex
   1.8 GDP-D-mannose + PAS_chr2-1_0692_M8_GNG_G1 => 1.8 GDP + PAS_chr2-1_0692_M8_GNG_G2  (Golgi)

5509. PAS chr2-1 0692 M8 GLNG Golgi N linked glycosylation III sec MPoLII complex
   6 GDP-D-mannose + PAS_chr2-1_0692_M8_GNG_G2 => 6 GDP + PAS_chr2-1_0692_M8_GNG_G3  (Golgi)

5510. PAS chr2-1 0692 M8 GLNG Golgi N linked glycosylation II sec Mnn2pA complex
   0.2 GDP-D-mannose + PAS_chr2-1_0692_M8_GNG_G3 => 0.2 GDP + PAS_chr2-1_0692_M8_GNG_G4  (Golgi)

5511. PAS_chr2-1_0692_M8_GNG_G4 Mature
   PAS_chr2-1_0692_M8_GNG_G4 => PAS_chr2-1_0692_M8_GNG_G4_mature  (Golgi)

5512. PAS chr2-1 0692 M8 GLNG Golgi N linked glycosylation II sec Mnn2pB complex
   0.2 GDP-D-mannose + PAS_chr2-1_0692_M8_GNG_G3 => 0.2 GDP + PAS_chr2-1_0692_M8_GNG_G4  (Golgi)

5513. PAS chr2-1 0692 M8 GLNG Golgi N linked glycosylation II sec Mnn2pC complex
   0.2 GDP-D-mannose + PAS_chr2-1_0692_M8_GNG_G3 => 0.2 GDP + PAS_chr2-1_0692_M8_GNG_G4  (Golgi)

5514. PAS_chr2-1_0694 folding into n
   PAS_chr2-1_0694_peptide => PAS_chr2-1_0694_folding  (nucleus)

5515. PAS_chr2-1_0694 Misfolding
   PAS_chr2-1_0694_folding => PAS_chr2-1_0694_misfolding  (nucleus)

5516. PAS_chr2-1_0694 Misfolding
   PAS_chr2-1_0694_misfolding => PAS_chr2-1_0694_subunit  (nucleus)